One subsystem of EMBL GEMs Prevotella nanceiensis DSM 19126 JCM 15639, a genome-scale metabolic model of Prevotella nanceiensis DSM 19126 JCM 15639: 6 reactions and 6 genes.
The model file names no subsystems; reactions are grouped by the subsystem or pathway that their identifiers have in BiGG, VMH, KEGG or MetaCyc, so a group may be only a fragment of its pathway.

1. Phosphoglycerate dehydrogenase, EC 1.1.1.95
   3-Phospho-D-glycerate + NAD+ => 3-Phosphohydroxypyruvate + H+ + NADH  (cytosol)

2. Phosphoserine transaminase, EC 2.6.1.52
   3-Phosphohydroxypyruvate + L-Glutamate => 2-Oxoglutarate + O-Phospho-L-serine  (cytosol)
   Genes: serC [WP_018362546_1]

3. Phosphoserine phosphatase (L-serine), EC 3.1.3.3
   H2O + O-Phospho-L-serine => Phosphate + L-Serine  (cytosol)
   Genes: A3GM_RS0103995 [WP_018362101_1]

4. Glycine hydroxymethyltransferase, reversible, EC 2.1.2.1
   L-Serine + 5,6,7,8-Tetrahydrofolate <=> Glycine + H2O + 5,10-Methylenetetrahydrofolate  (cytosol)
   Genes: glyA [WP_018361918_1]

5. Glycine C-acetyltransferase, EC 2.3.1.37
   Acetyl-CoA + Glycine <=> L-2-Amino-3-oxobutanoate + CoA  (cytosol)
   Genes: spt [WP_018361826_1]

6. L-serine deaminase, EC 4.3.1.19
   L-Serine => Ammonium + Pyruvate  (cytosol)
   Genes: ilvA [WP_018363084_1] or A3GM_RS0110345 [WP_018363296_1]

Subsystem: Glycine and Serine Metabolism